Nucleotide metabolism - Martelella sp. AD-3
KEGG pathway maad01232
Organism: Martelella sp. AD-3 (Prokaryotes > Bacteria > Alphaproteobacteria > Martelella)
Genes are placed on KEGG's reference pathway by orthology. The organism may not use every step.
Class: Pathway map

[Deoxyribonucleotide biosynthesis, ADP/GDP/CDP/UDP => dATP/dGTP/dCTP/dUTP (module M00053, complete in this genome)]
1) ADP => dADP. dADP + Thioredoxin disulfide + H2O <=> Thioredoxin + ADP (R02017, EC 1.17.4.1). Catalysed by ribonucleoside-diphosphate reductase alpha chain: AZF01_20860; ribonucleoside-diphosphate reductase beta chain: AZF01_20855.
2) dADP <=> dATP. ATP + dADP <=> ADP + dATP (R01137, EC 2.7.4.6). Catalysed by nucleoside-diphosphate kinase: ndk (AZF01_10165).
3) New starting compound: GDP => dGDP. dGDP + Thioredoxin disulfide + H2O <=> GDP + Thioredoxin (R02019, EC 1.17.4.1). Catalysed by ribonucleoside-diphosphate reductase alpha chain: AZF01_20860; ribonucleoside-diphosphate reductase beta chain: AZF01_20855.
4) dGDP <=> dGTP. ATP + dGDP <=> ADP + dGTP (R01857, EC 2.7.4.6). Catalysed by nucleoside-diphosphate kinase: ndk.
5) New starting compound: CDP => dCDP. dCDP + Thioredoxin disulfide + H2O <=> Thioredoxin + CDP (R02024, EC 1.17.4.1). Catalysed by ribonucleoside-diphosphate reductase alpha chain: AZF01_20860; ribonucleoside-diphosphate reductase beta chain: AZF01_20855.
6) dCDP <=> dCTP. ATP + dCDP <=> ADP + dCTP (R02326, EC 2.7.4.6). Catalysed by nucleoside-diphosphate kinase: ndk.
7) New starting compound: UDP <=> dUDP. dUDP + Thioredoxin disulfide + H2O <=> Thioredoxin + UDP (R02018, EC 1.17.4.1). Catalysed by ribonucleoside-diphosphate reductase alpha chain: AZF01_20860; ribonucleoside-diphosphate reductase beta chain: AZF01_20855.
8) dUDP <=> dUTP. ATP + dUDP <=> ADP + dUTP (R02331, EC 2.7.4.6). Catalysed by nucleoside-diphosphate kinase: ndk.

[Pyrimidine deoxyribonucleotide biosynthesis, UDP => dTTP (module M00938, complete in this genome)]
1) UDP <=> dUDP. Reaction R02018 (AZF01_20860, AZF01_20855), as in step 7 of module M00053.
2) dUDP <=> dUTP. Reaction R02331 (ndk), as in step 8 of module M00053.
3) dUTP => dUMP. dUTP + H2O <=> dUMP + Diphosphate (R02100, EC 3.6.1.23). Catalysed by dUTP diphosphatase: AZF01_14165.
4) dUMP => dTMP. dUMP + 5,10-Methylenetetrahydrofolate <=> Dihydrofolate + dTMP (R02101, EC 2.1.1.45). Catalysed by thymidylate synthase: AZF01_08125.
5) dTMP => dTDP. ATP + dTMP <=> ADP + dTDP (R02094, EC 2.7.4.9). Catalysed by dTMP kinase: AZF01_08890.
6) dTDP <=> dTTP. ATP + dTDP <=> ADP + dTTP (R02093, EC 2.7.4.6). Catalysed by nucleoside-diphosphate kinase: ndk.

[Guanine ribonucleotide biosynthesis, IMP => GDP,GTP (module M00050, complete in this genome)]
1) IMP => Xanthosine 5'-phosphate. IMP + NAD+ + H2O <=> Xanthosine 5'-phosphate + NADH + H+ (R01130, EC 1.1.1.205). Catalysed by IMP dehydrogenase: AZF01_03730.
2) Xanthosine 5'-phosphate => GMP. ATP + Xanthosine 5'-phosphate + Ammonia <=> AMP + Diphosphate + GMP (R01230, EC 6.3.5.2). Catalysed by GMP synthase (glutamine-hydrolysing): AZF01_04055, AZF01_13830, guaA (AZF01_13885). Alternatively: ATP + Xanthosine 5'-phosphate + L-Glutamine + H2O <=> AMP + Diphosphate + GMP + L-Glutamate (R01231, EC 6.3.5.2). Catalysed by GMP synthase (glutamine-hydrolysing): AZF01_04055, AZF01_13830, guaA.
3) GMP <=> GDP. ATP + GMP <=> ADP + GDP (R00332, EC 2.7.4.8). Catalysed by guanylate kinase: AZF01_10370.
4) GDP <=> GTP. ATP + GDP <=> ADP + GTP (R00330, EC 2.7.4.6). Catalysed by nucleoside-diphosphate kinase: ndk.

[Pyrimidine ribonucleotide biosynthesis, UMP => UDP/UTP,CDP/CTP (module M00052, complete in this genome)]
1) UMP <=> UDP. ATP + UMP <=> ADP + UDP (R00158, EC 2.7.4.22). Catalysed by uridylate kinase: pyrH (AZF01_08000).
2) UDP <=> UTP. ATP + UDP <=> ADP + UTP (R00156, EC 2.7.4.6). Catalysed by nucleoside-diphosphate kinase: ndk.
3) UTP => CTP. ATP + UTP + Ammonia <=> ADP + Orthophosphate + CTP (R00571, EC 6.3.4.2). Catalysed by CTP synthase: AZF01_11740. Alternatively: ATP + UTP + L-Glutamine + H2O <=> ADP + Orthophosphate + CTP + L-Glutamate (R00573, EC 6.3.4.2). Catalysed by CTP synthase: AZF01_11740.
4) CTP <=> CDP. ATP + CDP <=> ADP + CTP (R00570, EC 2.7.4.6). Catalysed by nucleoside-diphosphate kinase: ndk.

[Adenine ribonucleotide degradation, AMP => Urate (module M00958, complete in this genome)]
1) AMP => IMP. Reaction R00181. No gene is listed for this step.
2) IMP => Inosine. IMP + H2O <=> Inosine + Orthophosphate (R01126, EC 3.1.3.5). Catalysed by 5'/3'-nucleotidase: AZF01_06705; 5'-nucleotidase / UDP-sugar diphosphatase: AZF01_03015.
3) From the substrate of step 1: AMP => Adenosine. AMP + H2O <=> Adenosine + Orthophosphate (R00183, EC 3.1.3.5). Catalysed by 5'/3'-nucleotidase: AZF01_06705; 5'-nucleotidase / UDP-sugar diphosphatase: AZF01_03015.
4) Adenosine => Inosine. Adenosine + H2O <=> Inosine + Ammonia (R01560, EC 3.5.4.4). Catalysed by adenosine deaminase: AZF01_14025; purine-nucleoside/S-methyl-5'-thioadenosine phosphorylase / adenosine deaminase: AZF01_02830.
5) Inosine <=> Hypoxanthine. Inosine + Orthophosphate <=> Hypoxanthine + alpha-D-Ribose 1-phosphate (R01863, EC 2.4.2.1). Catalysed by purine-nucleoside phosphorylase: AZF01_02415; purine-nucleoside/S-methyl-5'-thioadenosine phosphorylase / adenosine deaminase: AZF01_02830.
6) Hypoxanthine => Xanthine. Hypoxanthine + NAD+ + H2O <=> Xanthine + NADH + H+ (R01768, EC 1.17.1.4). Catalysed by xanthine dehydrogenase small subunit: AZF01_03895; xanthine dehydrogenase large subunit: AZF01_03890.
7) Xanthine => Urate. Xanthine + NAD+ + H2O <=> Urate + NADH + H+ (R02103, EC 1.17.1.4). Catalysed by xanthine dehydrogenase small subunit: AZF01_03895; xanthine dehydrogenase large subunit: AZF01_03890.

[Adenine ribonucleotide biosynthesis, IMP => ADP,ATP (module M00049, complete in this genome)]
1) IMP => N6-(1,2-Dicarboxyethyl)-AMP. GTP + IMP + L-Aspartate <=> GDP + Orthophosphate + N6-(1,2-Dicarboxyethyl)-AMP (R01135, EC 6.3.4.4). Catalysed by adenylosuccinate synthase: AZF01_16205.
2) N6-(1,2-Dicarboxyethyl)-AMP => AMP. N6-(1,2-Dicarboxyethyl)-AMP <=> Fumarate + AMP (R01083, EC 4.3.2.2). Catalysed by adenylosuccinate lyase: AZF01_11725.
3) AMP <=> ADP. ATP + AMP <=> 2 ADP (R00127, EC 2.7.4.3). Catalysed by adenylate kinase: AZF01_05650.
4) ADP <=> ATP. ATP + NDP <=> ADP + Nucleoside triphosphate (R00331, EC 2.7.4.6). Catalysed by nucleoside-diphosphate kinase: ndk.

[Guanine ribonucleotide degradation, GMP => Urate (module M00959, complete in this genome)]
1) GMP => Guanosine. GMP + H2O <=> Guanosine + Orthophosphate (R01227, EC 3.1.3.5). Catalysed by 5'/3'-nucleotidase: AZF01_06705; 5'-nucleotidase / UDP-sugar diphosphatase: AZF01_03015.
2) Guanosine <=> Guanine. Guanosine + Orthophosphate <=> Guanine + alpha-D-Ribose 1-phosphate (R02147, EC 2.4.2.1). Catalysed by purine-nucleoside phosphorylase: AZF01_02415; purine-nucleoside/S-methyl-5'-thioadenosine phosphorylase / adenosine deaminase: AZF01_02830.
3) Guanine => Xanthine. Guanine + H2O <=> Xanthine + Ammonia (R01676, EC 3.5.4.3). Catalysed by guanine deaminase: AZF01_03875.
4) Xanthine => Urate. Reaction R02103 (AZF01_03895, AZF01_03890), as in step 7 of module M00958.

[Further reactions]
* AMP => Adenine. AMP + H2O <=> Adenine + D-Ribose 5-phosphate (R00182, EC 3.2.2.4). Catalysed by AMP nucleosidase: AZF01_11985.
* Adenine <=> AMP. AMP + Diphosphate <=> Adenine + 5-Phospho-alpha-D-ribose 1-diphosphate (R00190, EC 2.4.2.7). Catalysed by adenine phosphoribosyltransferase: AZF01_02770.
* Adenine => Hypoxanthine. Adenine + H2O <=> Hypoxanthine + Ammonia (R01244, EC 3.5.4.2). Catalysed by adenine deaminase: AZF01_16500, AZF01_17210, AZF01_19155.
* Hypoxanthine => IMP. IMP + Diphosphate <=> Hypoxanthine + 5-Phospho-alpha-D-ribose 1-diphosphate (R01132, EC 2.4.2.8). Catalysed by hypoxanthine phosphoribosyltransferase: AZF01_01380.
* dGTP => Deoxyguanosine. dGTP + H2O <=> Deoxyguanosine + Triphosphate (R01856, EC 3.1.5.1). Catalysed by dGTPase: AZF01_06650, AZF01_08690.
* dGMP => Deoxyguanosine. dGMP + H2O <=> Deoxyguanosine + Orthophosphate (R01968, EC 3.1.3.5, 3.1.3.89). Catalysed by 5'/3'-nucleotidase: AZF01_06705; 5'-nucleotidase: AZF01_08570; 5'-nucleotidase / UDP-sugar diphosphatase: AZF01_03015.
* Deoxyguanosine <=> Guanine. Deoxyguanosine + Orthophosphate <=> Guanine + 2-Deoxy-D-ribose 1-phosphate (R01969, EC 2.4.2.1). Catalysed by purine-nucleoside phosphorylase: AZF01_02415.
* Guanine => GMP. GMP + Diphosphate <=> Guanine + 5-Phospho-alpha-D-ribose 1-diphosphate (R01229, EC 2.4.2.22, 2.4.2.8). Catalysed by hypoxanthine phosphoribosyltransferase: AZF01_01380; xanthine phosphoribosyltransferase: AZF01_12825.
* dGMP <=> dGDP. ATP + dGMP <=> ADP + dGDP (R02090, EC 2.7.4.8). Catalysed by guanylate kinase: AZF01_10370.
* Cytosine => Uracil. Cytosine + H2O <=> Uracil + Ammonia (R00974, EC 3.5.4.1). Catalysed by cytosine/creatinine deaminase: AZF01_03305, AZF01_04385, AZF01_16240.
* Uracil => UMP. UMP + Diphosphate <=> Uracil + 5-Phospho-alpha-D-ribose 1-diphosphate (R00966, EC 2.4.2.9). Catalysed by uracil phosphoribosyltransferase: AZF01_14020.
* UMP => Uridine. UMP + H2O <=> Uridine + Orthophosphate (R00963, EC 3.1.3.5). Catalysed by 5'/3'-nucleotidase: AZF01_06705; 5'-nucleotidase / UDP-sugar diphosphatase: AZF01_03015.
* Uridine <=> Uracil. Uridine + Orthophosphate <=> Uracil + alpha-D-Ribose 1-phosphate (R01876, EC 2.4.2.3). Catalysed by uridine phosphorylase: AZF01_04480.
* CMP => Cytidine. CMP + H2O <=> Cytidine + Orthophosphate (R00511, EC 3.1.3.5). Catalysed by 5'/3'-nucleotidase: AZF01_06705; 5'-nucleotidase / UDP-sugar diphosphatase: AZF01_03015.
* CMP <=> CDP. ATP + CMP <=> ADP + CDP (R00512, EC 2.7.4.25). Catalysed by CMP/dCMP kinase: AZF01_00150.
* Cytidine => Uridine. Cytidine + H2O <=> Uridine + Ammonia (R01878, EC 3.5.4.5). Catalysed by cytidine deaminase: AZF01_02420.
* dUMP => dUDP. ATP + dUMP <=> ADP + dUDP (R02098, EC 2.7.4.9). Catalysed by dTMP kinase: AZF01_08890.
* dUMP => Deoxyuridine. dUMP + H2O <=> Deoxyuridine + Orthophosphate (R02102, EC 3.1.3.5, 3.1.3.89). Catalysed by 5'/3'-nucleotidase: AZF01_06705; 5'-nucleotidase: AZF01_08570; 5'-nucleotidase / UDP-sugar diphosphatase: AZF01_03015.
* Deoxyuridine => dUMP. ATP + Deoxyuridine <=> ADP + dUMP (R02099, EC 2.7.1.21). Catalysed by thymidine kinase: AZF01_03970.
* dCMP => Deoxycytidine. dCMP + H2O <=> Deoxycytidine + Orthophosphate (R01664, EC 3.1.3.5, 3.1.3.89). Catalysed by 5'/3'-nucleotidase: AZF01_06705; 5'-nucleotidase: AZF01_08570; 5'-nucleotidase / UDP-sugar diphosphatase: AZF01_03015.
* dCMP <=> dCDP. ATP + dCMP <=> ADP + dCDP (R01665, EC 2.7.4.25). Catalysed by CMP/dCMP kinase: AZF01_00150.
* Deoxycytidine => Deoxyuridine. Deoxycytidine + H2O <=> Deoxyuridine + Ammonia (R02485, EC 3.5.4.5). Catalysed by cytidine deaminase: AZF01_02420.
* dCTP => dUTP. dCTP + H2O <=> dUTP + Ammonia (R02325, EC 3.5.4.13). Catalysed by dCTP deaminase: AZF01_02125.
* dTMP => Thymidine. dTMP + H2O <=> Thymidine + Orthophosphate (R01569, EC 3.1.3.5, 3.1.3.89). Catalysed by 5'/3'-nucleotidase: AZF01_06705; 5'-nucleotidase: AZF01_08570; 5'-nucleotidase / UDP-sugar diphosphatase: AZF01_03015.
* Thymidine => dTMP. ATP + Thymidine <=> ADP + dTMP (R01567, EC 2.7.1.21). Catalysed by thymidine kinase: AZF01_03970.
* Thymidine <=> Thymine. Thymidine + Orthophosphate <=> Thymine + 2-Deoxy-D-ribose 1-phosphate (R01570, EC 2.4.2.4). Catalysed by thymidine phosphorylase: AZF01_02405.
* dTTP => dTMP. dTTP + H2O <=> dTMP + Diphosphate (R11323, EC 3.6.1.9, 3.6.1.-). Catalysed by nucleoside triphosphate diphosphatase: AZF01_10100; nucleoside triphosphate pyrophosphatase: AZF01_01100, AZF01_20005.
* Adenosine <=> Adenine. Adenosine + Orthophosphate <=> Adenine + alpha-D-Ribose 1-phosphate (R01561, EC 2.4.2.1). Catalysed by purine-nucleoside phosphorylase: AZF01_02415; purine-nucleoside/S-methyl-5'-thioadenosine phosphorylase / adenosine deaminase: AZF01_02830.
* Xanthine => Xanthosine 5'-phosphate. Xanthosine 5'-phosphate + Diphosphate <=> Xanthine + 5-Phospho-alpha-D-ribose 1-diphosphate (R02142, EC 2.4.2.22, 2.4.2.8). Catalysed by hypoxanthine phosphoribosyltransferase: AZF01_01380; xanthine phosphoribosyltransferase: AZF01_12825.
* Xanthosine 5'-phosphate => Xanthosine. Xanthosine 5'-phosphate + H2O <=> Xanthosine + Orthophosphate (R02719, EC 3.1.3.5). Catalysed by 5'/3'-nucleotidase: AZF01_06705; 5'-nucleotidase / UDP-sugar diphosphatase: AZF01_03015.
* Xanthosine <=> Xanthine. Xanthosine + Orthophosphate <=> Xanthine + alpha-D-Ribose 1-phosphate (R02297, EC 2.4.2.1). Catalysed by purine-nucleoside phosphorylase: AZF01_02415.
* ATP => AMP. ATP + H2O <=> AMP + Diphosphate (R00087, EC 3.6.1.9). Catalysed by nucleoside triphosphate diphosphatase: AZF01_10100.
* ATP => dATP. ATP + Formate <=> dATP + CO2 + H2O (R11634, EC 1.1.98.6). Catalysed by ribonucleoside-triphosphate reductase (formate): AZF01_19885.
* GTP => GMP. GTP + H2O <=> GMP + Diphosphate (R00426, EC 3.6.1.9). Catalysed by nucleoside triphosphate diphosphatase: AZF01_10100.
* GTP => dGTP. GTP + Formate <=> dGTP + CO2 + H2O (R11633, EC 1.1.98.6). Catalysed by ribonucleoside-triphosphate reductase (formate): AZF01_19885.
* UTP => UMP. UTP + H2O <=> UMP + Diphosphate (R00662, EC 3.6.1.9, 3.6.1.-). Catalysed by nucleoside triphosphate diphosphatase: AZF01_10100; nucleoside triphosphate pyrophosphatase: AZF01_01100, AZF01_20005.
* UTP => dUTP. UTP + Formate <=> dUTP + CO2 + H2O (R11635, EC 1.1.98.6). Catalysed by ribonucleoside-triphosphate reductase (formate): AZF01_19885.
* CTP => CMP. CTP + H2O <=> CMP + Diphosphate (R00515, EC 3.6.1.9, 3.6.1.-). Catalysed by nucleoside triphosphate diphosphatase: AZF01_10100; nucleoside triphosphate pyrophosphatase: AZF01_01100, AZF01_20005.
* CTP => dCTP. CTP + Formate <=> dCTP + CO2 + H2O (R11636, EC 1.1.98.6). Catalysed by ribonucleoside-triphosphate reductase (formate): AZF01_19885.
* XTP => Xanthosine 5'-phosphate. XTP + H2O <=> Xanthosine 5'-phosphate + Diphosphate (R02720, EC 3.6.1.66). Catalysed by XTP/dITP diphosphohydrolase: AZF01_12785.
* dIDP <=> dITP. ATP + dIDP <=> ADP + dITP (R03530, EC 2.7.4.6). Catalysed by nucleoside-diphosphate kinase: ndk.
* dITP => 2'-Deoxyinosine 5'-phosphate. dITP + H2O <=> 2'-Deoxyinosine 5'-phosphate + Diphosphate (R03531, EC 3.6.1.66). Catalysed by XTP/dITP diphosphohydrolase: AZF01_12785.
* 2'-Deoxyinosine 5'-phosphate => Deoxyinosine. 2'-Deoxyinosine 5'-phosphate + H2O <=> Deoxyinosine + Orthophosphate (R12958, EC 3.1.3.5, 3.1.3.89). Catalysed by 5'/3'-nucleotidase: AZF01_06705; 5'-nucleotidase: AZF01_08570; 5'-nucleotidase / UDP-sugar diphosphatase: AZF01_03015.
* Deoxyinosine <=> Hypoxanthine. Deoxyinosine + Orthophosphate <=> Hypoxanthine + 2-Deoxy-D-ribose 1-phosphate (R02748, EC 2.4.2.1). Catalysed by purine-nucleoside phosphorylase: AZF01_02415.
* IDP <=> ITP. ATP + IDP <=> ADP + ITP (R00722, EC 2.7.4.6). Catalysed by nucleoside-diphosphate kinase: ndk.
* dAMP <=> dADP. ATP + dAMP <=> ADP + dADP (R01547, EC 2.7.4.3). Catalysed by adenylate kinase: AZF01_05650.
* dAMP => Deoxyadenosine. dAMP + H2O <=> Deoxyadenosine + Orthophosphate (R02088, EC 3.1.3.5, 3.1.3.89). Catalysed by 5'/3'-nucleotidase: AZF01_06705; 5'-nucleotidase: AZF01_08570; 5'-nucleotidase / UDP-sugar diphosphatase: AZF01_03015.
* Deoxyadenosine => Deoxyinosine. Deoxyadenosine + H2O <=> Deoxyinosine + Ammonia (R02556, EC 3.5.4.4). Catalysed by adenosine deaminase: AZF01_14025.
* Deoxyadenosine <=> Adenine. Deoxyadenosine + Orthophosphate <=> Adenine + 2-Deoxy-D-ribose 1-phosphate (R02557, EC 2.4.2.1). Catalysed by purine-nucleoside phosphorylase: AZF01_02415.

[Modules complete in this genome]
* Adenine ribonucleotide biosynthesis, IMP => ADP,ATP (M00049)
* Guanine ribonucleotide biosynthesis, IMP => GDP,GTP (M00050)
* Pyrimidine ribonucleotide biosynthesis, UMP => UDP/UTP,CDP/CTP (M00052)
* Deoxyribonucleotide biosynthesis, ADP/GDP/CDP/UDP => dATP/dGTP/dCTP/dUTP (M00053)
* Pyrimidine deoxyribonucleotide biosynthesis, UDP => dTTP (M00938)
* Guanine ribonucleotide degradation, GMP => Urate (M00959)
* Adenine ribonucleotide degradation, AMP => Urate (M00958)
